Butirosin and neomycin biosynthesis in Ochrobactrum anthropi (strain ATCC 49188 / DSM 6882 / NCTC 12168)
Subsystem of Path2Models BMID000000140709, a genome-scale metabolic model of Ochrobactrum anthropi (strain ATCC 49188 / DSM 6882 / NCTC 12168). It holds 3 reactions and 6 genes.
The model assigns no subsystems; reactions are grouped by the KEGG pathway of their KEGG reaction, so a group may be only a fragment of its pathway. Arrows are two-way because the pipeline did not curate directions.

1. ATP:D-glucose 6-phosphotransferase (MNXR2720_i), EC 2.7.1.1, 2.7.1.2
   H(+) + beta-D-glucose 6-phosphate(2-) + ADP ⇌ ATP + D-glucopyranose  (intracellular)
   Genes: Oant_1332
   KEGG R00299

2. FMNH2:NADP+ oxidoreductase (MNXR55424_i), EC 1.5.1.-, 1.5.1.29, 1.5.1.38, 1.5.1.39
   2 H(+) + flavin mononucleotide + NADPH ⇌ FMNH2 + NADP(+)  (intracellular)
   Genes: Oant_4007 or MetaCyc_GJIT_3077_MONOMER or MetaCyc_GJIT_4072_MONOMER
   KEGG R05706

3. FMNH2:NAD+ oxidoreductase (MNXR55427_i), EC 1.5.1.-, 1.5.1.29, 1.5.1.39, 1.5.1.41, 1.5.1.42
   2 H(+) + NADH(2-) + flavin mononucleotide ⇌ FMNH2 + NAD(+)  (intracellular)
   Genes: Oant_4007 or MetaCyc_GJIT_3321_MONOMER or MetaCyc_GJIT_1494_MONOMER
   KEGG R05705